One subsystem of AGORA2 Staphylococcus aureus M0144, a genome-scale metabolic model of Staphylococcus aureus M0144, version 2.01: 14 reactions and 13 genes.

1. 3,4-Dihydroxy-2-butanone-4-phosphate synthase, EC 4.1.99.12
   D-ribulose 5-phosphate(2-) -> 3,4-dihydroxy-2-butanone 4-phosphate + Formate + H+  (cytosol)
   Genes: 1158511.3.2548_6.peg

2. riboflavin synthase, EC 2.5.1.9
   4-(1-D-Ribitylamino)-5-aminouracil + 3,4-dihydroxy-2-butanone 4-phosphate -> 6,7-Dimethyl-8-(1-D-ribityl)lumazine + 2 H2O + phosphate  (cytosol)
   Genes: 1158511.3.2547_8.peg

3. riboflavin synthase, EC 2.5.1.9
   2 6,7-Dimethyl-8-(1-D-ribityl)lumazine -> 4-(1-D-Ribitylamino)-5-aminouracil + Riboflavin  (cytosol)
   Genes: 1158511.3.2549_10.peg

4. Riboflavin Kinase, EC 2.7.1.26
   ATP + Riboflavin -> ADP + FMN + H+  (cytosol)
   Genes: 1158511.3.1992_17_19.peg

5. FMN Adenylyltransferase, EC 2.7.7.2
   ATP + FMN + H+ -> FAD + Diphosphate  (cytosol)
   Genes: 1158511.3.1992_17_19.peg

6. FMN reductase, EC 1.5.1.29
   FMN + H+ + NADH -> Reduced FMN + NAD+  (cytosol)
   Genes: UG5_RS09515

7. diaminohydroxyphosphoribosylaminopryrimidine deaminase (25drapp), EC 3.5.4.26
   2,5-Diamino-6-(ribosylamino)-4-(3H)-pyrimidinone 5-phosphate + H2O + H+ -> 5-Amino-6-(5-phosphoribosylamino)uracil + Ammonium  (cytosol)
   Genes: 1158511.3.2550_2_5.peg

8. 5-amino-6-(5-phosphoribosylamino)uracil reductase, EC 1.1.1.193
   5-Amino-6-(5-phosphoribosylamino)uracil + H+ + NADPH -> 5-Amino-6-(5-phosphoribitylamino)uracil + NADP+  (cytosol)
   Genes: 1158511.3.2550_2_5.peg

9. pyrimidine phosphatase, EC 3.1.3.-
   5-Amino-6-(5-phosphoribitylamino)uracil + H2O -> 4-(1-D-Ribitylamino)-5-aminouracil + phosphate  (cytosol)
   Genes: 1158511.3.1676.peg

10. Ferroxidase, EC 1.16.3.1
   4 Fe2+ + 4 H+ + O2 -> 4 Fe3+ + 2 H2O  (cytosol)
   Genes: UG5_RS05120

11. GTP cyclohydrolase II, EC 3.5.4.25
   GTP + 3 H2O -> 2,5-Diamino-6-hydroxy-4-(5-phosphoribosylamino)-pyrimidine + Formate + 2 H+ + Diphosphate  (cytosol)
   Genes: 1158511.3.2548_6.peg

12. diaminohydroxyphosphoribosylaminopyrimidine deaminase, EC 3.5.4.26
   2,5-Diamino-6-hydroxy-4-(5-phosphoribosylamino)-pyrimidine + H2O + H+ -> 5-Amino-6-(5-phosphoribosylamino)uracil + Ammonium  (cytosol)
   Genes: UG5_RS16750 and UG5_RS16750

13. GTP diphosphokinase, EC 2.7.6.5
   ATP + GTP -> AMP + Guanosine 3-diphosphate 5-triphosphate + H+  (cytosol)
   Genes: UG5_RS16105 or (UG5_RS12625 or UG5_RS06915)

14. 5-Nucleotidase (dTMP), EC 3.1.3.35, 3.1.3.5, 3.1.3.89
   H2O + NMN -> phosphate + N-Ribosylnicotinamide  (cytosol)
   Genes: UG5_RS08045

Subsystem: Vitamin B2 metabolism